A KEGG organism pathway
Organism: Sorangium cellulosum So ce56 (Prokaryotes > Bacteria > Myxococcota > Sorangium)
Derived from the reference map by orthology, which does not show that the pathway is active here.

[Reactions]
- L-Methionine => S-Adenosyl-L-methionine. Orthophosphate + Diphosphate + S-Adenosyl-L-methionine <=> ATP + L-Methionine + H2O (R00177, EC 2.5.1.6). Catalysed by S-adenosylmethionine synthetase: metK (sce7312).
- cis-beta-D-Glucosyl-2-hydroxycinnamate => cis-2-Hydroxycinnamate. cis-beta-D-Glucosyl-2-hydroxycinnamate + H2O <=> cis-2-Hydroxycinnamate + D-Glucose (R04998, EC 3.2.1.21). Catalysed by beta-glucosidase: bglX (sce2601), unnamed protein product (sce6897), bglA4 (sce8559); beta-glucosidase: bglA1 (sce3455), sce4196, bglA2 (sce4297), bglA3 (sce7663).
- 3-Dehydroshikimate => 3,5-Dehydroshikimate. 3-Dehydroshikimate + NADP+ <=> 3,5-Dehydroshikimate + NADPH + H+ (R12885, EC 1.1.1.25). Catalysed by shikimate dehydrogenase: aroE1 (sce1639), aroE2 (sce2226).

The pathway described above: Biosynthesis of various plant secondary metabolites - Sorangium cellulosum So ce56
KEGG pathway scl00999
Class: Metabolism > Biosynthesis of other secondary metabolites
